AGORA2 Stenotrophomonas maltophilia R551 3: Glycolysis/gluconeogenesis
Organism: Stenotrophomonas maltophilia R551 3
28 reactions and 45 genes.

1. 6-phospho-beta-glucosidase (6PHBG), EC 3.2.1.86
   Water + Salicin 6-phosphate -> 2-(Hydroxymethyl)phenol + D-Glucose 6-phosphate  (cytosol)

2. alpha-D-Glucose 6-phosphate ketol-isomerase (G6PI), EC 5.3.1.9
   D-Glucose 6-phosphate <-> beta-D-glucose 6-phosphate  (cytosol)
   Genes: SMAL_RS07850 or WP_012510701.1

3. beta-D-Glucose 6-phosphate ketol-isomerase (G6PI3), EC 5.3.1.9
   beta-D-glucose 6-phosphate <-> D-Fructose 6-phosphate  (cytosol)
   Genes: WP_012510701.1 or SMAL_RS07850

4. Phosphofructokinase (PFK), EC 2.7.1.11
   ATP + D-Fructose 6-phosphate -> ADP + D-Fructose 1,6-bisphosphate + proton  (cytosol)
   Genes: 391008.4.3328_22.peg

5. Fructose-Bisphosphate Aldolase (FBA), EC 4.1.2.13
   D-Fructose 1,6-bisphosphate <-> Dihydroxyacetone phosphate + Glyceraldehyde 3-phosphate  (cytosol)
   Genes: 391008.4.3237_4.peg

6. Triose-Phosphate Isomerase (TPI), EC 5.3.1.1
   Dihydroxyacetone phosphate <-> Glyceraldehyde 3-phosphate  (cytosol)
   Genes: 391008.4.2851_45.peg

7. Glyceraldehyde-3-Phosphate Dehydrogenase (GAPD), EC 1.2.1.12, 1.2.1.59
   Glyceraldehyde 3-phosphate + Nicotinamide adenine dinucleotide + hydrogenphosphate <-> 3-Phospho-D-glyceroyl phosphate + proton + Nicotinamide adenine dinucleotide - reduced  (cytosol)

8. Diphosphoglyceromutase (DPGM), EC 5.4.2.4
   3-Phospho-D-glyceroyl phosphate <-> 2,3-bisphosphonato-D-glycerate(5-) + proton  (cytosol)
   Genes: WP_012509986.1 or SMAL_RS01450 or WP_012509816.1 or SMAL_RS02605

9. Phosphoglycerate Kinase (PGK), EC 2.7.2.3
   3-Phospho-D-glycerate + ATP <-> 3-Phospho-D-glyceroyl phosphate + ADP  (cytosol)
   Genes: 391008.4.3240_30.peg

10. Fructose-Bisphosphatase (FBP), EC 3.1.3.11
   D-Fructose 1,6-bisphosphate + Water -> D-Fructose 6-phosphate + hydrogenphosphate  (cytosol)
   Genes: 391008.4.20_8.peg

11. Glucose-6-Phosphate Isomerase (PGI), EC 5.3.1.9
   D-Glucose 6-phosphate <-> D-Fructose 6-phosphate  (cytosol)
   Genes: 391008.4.1549_27.peg

12. Phosphoglucomutase (PGMT), EC 5.4.2.2, 5.4.2.5, 5.4.2.8
   D-Glucose 1-phosphate <-> D-Glucose 6-phosphate  (cytosol)
   Genes: SMAL_RS01450

13. alcohol dehydrogenase (ethanol) (ALCD2x), EC 1.1.1.1, 1.1.1.71
   Ethanol + Nicotinamide adenine dinucleotide <-> Acetaldehyde + proton + Nicotinamide adenine dinucleotide - reduced  (cytosol)
   Genes: (WP_012511322.1 or SMAL_RS17260 or WP_012510684.1 or WP_006375129.1 or SMAL_RS00140 or WP_006384682.1 or WP_012512155.1) or (WP_012512155.1 or WP_006384682.1 or SMAL_RS00140 or WP_012510684.1 or WP_006375129.1 or SMAL_RS17260 or WP_012511322.1)

14. Aldehyde Dehydrogenase (Acetaldehyde, NAD) (ALDD2x), EC 1.2.1.3, 1.2.1.5
   Acetaldehyde + Water + Nicotinamide adenine dinucleotide -> Acetate + 2 proton + Nicotinamide adenine dinucleotide - reduced  (cytosol)
   Genes: WP_012512509.1 or SMAL_RS20160 or WP_012510860.1

15. Acetyl Coenzyme A Synthetase (ACS), EC 6.2.1.1
   Acetate + ATP + Coenzyme A -> Acetyl-CoA + AMP + Diphosphate  (cytosol)
   Genes: SMAL_RS20175 or WP_012512510.1

16. pyruvate dehydrogenase (dihydrolipoamide) reversible (PDHbr), EC 2.3.1.12
   S-Acetyldihydrolipoamide + Coenzyme A <-> Acetyl-CoA + dihydrolipoamide  (cytosol)
   Genes: SMAL_RS17885

17. pyruvate dehydrogenase (dihydrolipoamide dehydrogenase) (PDHc), EC 1.8.1.4
   dihydrolipoamide + Nicotinamide adenine dinucleotide -> proton + lipoamide + Nicotinamide adenine dinucleotide - reduced  (cytosol)
   Genes: WP_012512172.1 or SMAL_RS13380 or SMAL_RS17880

18. aldehyde dehydrogenase D glyceraldehyde NAD (ALDD8x)
   D-Glyceraldehyde + Water + Nicotinamide adenine dinucleotide -> D-glycerate + 2 proton + Nicotinamide adenine dinucleotide - reduced  (cytosol)
   Genes: WP_012510860.1 or SMAL_RS20160 or WP_012512509.1

19. Enolase (ENO), EC 4.2.1.11
   D-Glycerate 2-phosphate <-> Water + Phosphoenolpyruvate  (cytosol)
   Genes: 391008.4.1133_3.peg or 391008.4.1477_3.peg

20. Pyruvate Kinase (PYK), EC 2.7.1.40
   ADP + proton + Phosphoenolpyruvate -> ATP + Pyruvate  (cytosol)
   Genes: 391008.4.3238_36.peg

21. L-Lactate Dehydrogenase (LDH_L), EC 1.1.1.27
   L-lactate + Nicotinamide adenine dinucleotide <-> proton + Nicotinamide adenine dinucleotide - reduced + Pyruvate  (cytosol)
   Genes: SMAL_RS11990 or SMAL_RS11990

22. phosphoenolpyruvate synthase (PPS), EC 2.7.9.2
   ATP + Water + Pyruvate -> AMP + 2 proton + Phosphoenolpyruvate + hydrogenphosphate  (cytosol)
   Genes: WP_012511423.1 or SMAL_RS12340

23. fructose-1-phosphate kinase (FRUK), EC 2.7.1.56
   ATP + D-Fructose 1-phosphate -> ADP + D-Fructose 1,6-bisphosphate + proton  (cytosol)
   Genes: (WP_012511093.1 or SMAL_RS10370) and unknown gene

24. Glucose-1-phosphatase (G1PP), EC 3.1.3.10
   D-Glucose 1-phosphate + Water <-> D-glucose + hydrogenphosphate  (cytosol)
   Genes: SMAL_RS06340

25. Hexokinase (D-Glucose:ATP) (HEX1), EC 2.7.1.1, 2.7.1.2
   ATP + D-glucose -> ADP + D-Glucose 6-phosphate + proton  (cytosol)
   Genes: WP_012512112.1 or WP_012510708.1 or WP_012510890.1 or SMAL_RS07895

26. ATPD-glucose 6-phosphotransferase (HEXb), EC 2.7.1.1
   ATP + beta D-glucose -> ADP + beta-D-glucose 6-phosphate + proton  (cytosol)
   Genes: WP_012510708.1 or WP_012512112.1 or SMAL_RS07895 or WP_012510890.1

27. Phosphofructokinase (PFK_2), EC 2.7.1.11
   ATP + D-Tagatose 6-phosphate -> ADP + proton + D-Tagatose 1,6-biphosphate  (cytosol)
   Genes: ((SMAL_RS10370 or WP_012511093.1) and unknown gene) or (SMAL_RS16790 or WP_006390031.1) or WP_004144966.1

28. Phosphoglycerate Mutase (PGM), EC 5.4.2.1, 5.4.2.11, 5.4.2.12
   D-Glycerate 2-phosphate <-> 3-Phospho-D-glycerate  (cytosol)
   Genes: 391008.4.1216_33.peg